Path2Models BMID000000142802: Benzoate degradation
Organism: Listeria monocytogenes SLCC5850
4 reactions and 4 genes.
The model assigns no subsystems; reactions are grouped by the KEGG pathway of their KEGG reaction, so a group may be only a fragment of its pathway. Arrows are two-way because the pipeline did not curate directions.

- CoA + acetoacetyl-CoA(4-) ⇌ 2 acetyl-CoA(4-) in the intracellular. Acetyl-CoA:acetyl-CoA C-acetyltransferase (EC 2.3.1.16, 2.3.1.9), encoded by LMOSLCC5850_1473. KEGG R00238.
- CoA + 3-oxopimeloyl-CoA(5-) ⇌ acetyl-CoA(4-) + glutaryl-CoA(5-) in the intracellular. R05586 (EC 2.3.1.-), encoded by LMOSLCC5850_0433. KEGG R05586.
- H(+) + NADH(2-) + acetyl-CoA(4-) ⇌ CoA + acetaldehyde + NAD(+) in the intracellular. acetaldehyde:NAD+ oxidoreductase (CoA-acetylating) (EC 1.2.1.10), encoded by LMOSLCC5850_1699. KEGG R00228.
- (3E)-2-oxohex-3-enedioate ⇌ (3E)-2-oxohex-3-enedioate in the intracellular. R03966 (EC 5.3.2.-, 5.3.2.6), encoded by LMOSLCC5850_2568. KEGG R03966.

Genes: LMOSLCC5850_1473, LMOSLCC5850_0433, LMOSLCC5850_2568, LMOSLCC5850_1699